1918507.0 (lanl/friendlyNets): Peptidoglycan biosynthesis
Organism: Candidatus Phosphitivorax anaerolimi
6 reactions and 4 genes.
The model file names no subsystems; reactions are grouped by the subsystem or pathway that their identifiers have in BiGG, VMH, KEGG or MetaCyc, so a group may be only a fragment of its pathway.

reaction | equation | compartment | EC | gene rule | PMID
rxn03141_c0: UDP-N-acetylmuramoyl-L-alanyl-D-glutamyl-L-lysine:alanyl-D-alanine | Ala-Ala + UDP-N-acetylmuramoyl-L-alanyl-gamma-D-glutamyl-L-lysine + ATP => ADP + Phosphate + H+ + UDPMurAc(oyl-L-Ala-D-gamma-Glu-L-Lys-D-Ala-D-Ala) | cytosol | 6.3.2.10 | MDA3786031.1 | -
rxn03903_c0: UDPMurAc(oyl-L-Ala-D-gamma-Glu-L-Lys-D-Ala-D-Ala):undecaprenyl-phosphate phospho-N-acetylmuramoyl-pentapeptide-transferase | Undecaprenylphosphate + UDPMurAc(oyl-L-Ala-D-gamma-Glu-L-Lys-D-Ala-D-Ala) <=> MurAc(oyl-L-Ala-D-gamma-Glu-L-Lys-D-Ala-D-Ala)-diphospho- undecaprenol + UMP | cytosol | 2.7.8.13 | MDA3786032.1 | -
rxn03904_c0: UDP-N-acetylmuramoyl-L-alanyl-gamma-D-glutamyl-meso-2,6-diaminopimeloyl-D-alanyl-D-alanine:undecaprenyl-phosphate phospho-N-acetylmuramoyl-pentapeptide-transferase | UDP-N-acetylmuramoyl-L-alanyl-D-glutamyl-6-carboxy-L-lysyl-D-alanyl- D-alanine + Undecaprenylphosphate <=> UMP + Undecaprenyl-diphospho-N-acetylmuramoyl-L-alanyl-D-glutamyl-meso-2-6-diaminopimeloyl-D-alanyl-D-alanine | cytosol | 2.7.8.13 | MDA3786032.1 | -
rxn03408_c0: UDP-N-acetyl-D-glucosamine:undecaprenyl-diphospho-N-acetylmuramoyl-L-alanyl-gamma-D-glutamyl-meso-2,6-diaminopimeloyl-D-alanyl-D-alanine 4-beta-N-acetylglucosaminlytransferase | UDP-N-acetylglucosamine + Undecaprenyl-diphospho-N-acetylmuramoyl-L-alanyl-D-glutamyl-meso-2-6-diaminopimeloyl-D-alanyl-D-alanine <=> UDP + Undecaprenyl-diphospho-N-acetylmuramoyl--N-acetylglucosamine-L-ala-D-glu-meso-2-6-diaminopimeloyl-D-ala-D-ala | cytosol | 2.4.1.227 | MDA3786740.1 | -
rxn03933_c0: UDP-N-acetyl-D-glucosamine:N-acetyl-alpha-D-muramyl(oyl-L-Ala-gamma-D-Glu-L-Lys-D-Ala-D-Ala)-diphosphoundecaprenol 4-beta-N-acetylglucosaminlytransferase | UDP-N-acetylglucosamine + MurAc(oyl-L-Ala-D-gamma-Glu-L-Lys-D-Ala-D-Ala)-diphospho- undecaprenol <=> Undecaprenyl-diphospho-N-acetylmuramoyl-(N-acetylglucosamine)-L-alanyl-gamma-D-glutamyl-L-lysyl-D-alanyl-D-alanine + UDP | cytosol | 2.4.1.227 | MDA3786740.1 | -
rxn03901_c0: Undecaprenyl-diphosphate phosphohydrolase | H2O + Bactoprenyl diphosphate => Phosphate + 2 H+ + Undecaprenylphosphate | cytosol | 3.6.1.27 | MDA3785415.1 | -